A KEGG organism pathway
Organism: Staphylococcus aureus subsp. aureus ST398 (MRSA) (Prokaryotes > Bacteria > Bacilli > Staphylococcus)
Projected from a reference pathway through KEGG orthologs, so not all of it need apply to this organism.

Genes
* SAPIG0823: probable undecaprenyl-phosphate N-acetylglucosaminyl 1-phosphatetransferase (UDP-GlcNAc:undecaprenyl-P GlcNAc 1-Ptransferase) [K02851; EC 2.7.8.33, 2.7.8.35]

This pathway is O-Antigen repeat unit biosynthesis - Staphylococcus aureus subsp. aureus ST398 (MRSA).
KEGG pathway sug00542
Class: Metabolism > Glycan biosynthesis and metabolism

O-antigen is a repetitive glycan polymer synthesized as the most variable part in the lipopolysaccharide (LPS) biosynthesis (map00541). Structural diversity of O-antigen repeat units results from genetic diversity as summarized here for completely sequenced Escherichia coli genomes, many of which are for pathogenic strains.
